One subsystem of P1_C1 (Mvgnu/glyclact), a genome-scale metabolic model of an organism or community that the file does not name: 14 reactions and 24 genes.
The model file names no subsystems; reactions are grouped by the subsystem or pathway that their identifiers have in BiGG, VMH, KEGG or MetaCyc, so a group may be only a fragment of its pathway.

1. Oxoglutarate dehydrogenase (dihydrolipoamide S-succinyltransferase), EC 2.3.1.61
   CoA + S Succinyldihydrolipoamide -> Dihydrolipoamide + Succinyl-CoA  (cytosol)
   MetaNetX MNXR95656

2. Succinyl-CoA synthetase (ADP-forming), EC 6.2.1.5
   ATP + CoA + Succinate <-> ADP + Phosphate + Succinyl-CoA  (cytosol)
   Genes: PJILOCCA_00854 or PJILOCCA_03896 or (PJILOCCA_00854 and PJILOCCA_00855)
   Rhea 17661, 17662; KEGG R00405; MetaNetX MNXR104635

3. Fumarate reductase, EC 1.3.99.1
   2-Demethylmenaquinol 8 + Fumarate -> 2-Demethylmenaquinone 8 + Succinate  (cytosol)
   Genes: (PJILOCCA_04713 and PJILOCCA_04714) or (PJILOCCA_04713 and PJILOCCA_04714 and PJILOCCA_04715 and PJILOCCA_04716)
   MetaNetX MNXR99639

4. Fumarase, EC 4.2.1.2
   Fumarate + H2O <-> L-Malate  (cytosol)
   Genes: PJILOCCA_02903 or PJILOCCA_02904 or PJILOCCA_04438
   Rhea 12460, 12461; KEGG R01082; MetaNetX MNXR99705

5. Malate dehydrogenase, EC 1.1.1.299, 1.1.1.37
   L-Malate + NAD+ <-> H+ + NADH + Oxaloacetate  (cytosol)
   Genes: PJILOCCA_00738 or PJILOCCA_03181
   Rhea 21432, 21433; KEGG R00342; MetaNetX MNXR101439

6. Citrate synthase, EC 2.3.3.1, 2.3.3.16, 2.3.3.3
   Acetyl-CoA + H2O + Oxaloacetate -> Citrate + CoA + H+  (cytosol)
   Genes: PJILOCCA_00862
   Rhea 16845, 16846; KEGG R00351; MetaNetX MNXR96920

7. Aconitase (half-reaction A, Citrate hydro-lyase), EC 4.2.1.3
   Citrate <-> Cis-Aconitate + H2O  (cytosol)
   Genes: PJILOCCA_02636 or PJILOCCA_03377
   Rhea 10228, 10229; KEGG R01325; MetaNetX MNXR95386

8. Aconitase (half-reaction B, Isocitrate hydro-lyase), EC 4.2.1.3
   Cis-Aconitate + H2O <-> Isocitrate  (cytosol)
   Genes: PJILOCCA_02636 or PJILOCCA_03377
   Rhea 22144, 22145; KEGG R01900; MetaNetX MNXR95387

9. Isocitrate dehydrogenase (NADP), EC 1.1.1.42
   Isocitrate + NADP+ <-> 2-Oxoglutarate + CO2 + NADPH  (cytosol)
   Genes: PJILOCCA_02037
   Rhea 19629, 19630; KEGG R00267; MetaNetX MNXR100781

10. 2-Oxogluterate dehydrogenase, EC 1.2.1.52, 1.2.4.2, 1.8.1.4, 2.3.1.61
   2-Oxoglutarate + CoA + NAD+ -> CO2 + NADH + Succinyl-CoA  (cytosol)
   Genes: PJILOCCA_00856 and PJILOCCA_00857 and PJILOCCA_03372
   Rhea 27786, 27787; KEGG R08549; MetaNetX MNXR95655

11. Citrate lyase, EC 4.1.3.6
   Citrate -> Acetate + Oxaloacetate  (cytosol)
   Genes: PJILOCCA_00957 or (PJILOCCA_00954 and PJILOCCA_00955 and PJILOCCA_00956) or (PJILOCCA_00954 and PJILOCCA_00955 and PJILOCCA_00956 and PJILOCCA_00957)
   Rhea 10760, 10761; KEGG R00362; MetaNetX MNXR96731

12. Malate dehydrogenase (ubiquinone 8 as acceptor)
   L-Malate + Ubiquinone-8 -> Oxaloacetate + Ubiquinol-8  (cytosol)
   Genes: PJILOCCA_02419
   Rhea 29083, 29084; MetaNetX MNXR101440

13. Malate dehydrogenase (menaquinone 8 as acceptor)
   L-Malate + Menaquinone 8 -> Menaquinol 8 + Oxaloacetate  (cytosol)
   Genes: PJILOCCA_02419
   Rhea 29087, 29088; MetaNetX MNXR101441

14. Fumarate reductase
   Fumarate + Menaquinol 8 -> Menaquinone 8 + Succinate  (cytosol)
   Genes: (PJILOCCA_04713 and PJILOCCA_04714) or (PJILOCCA_04713 and PJILOCCA_04714 and PJILOCCA_04715 and PJILOCCA_04716)
   Rhea 29215, 29216; MetaNetX MNXR99637

Subsystem: Citric Acid Cycle